A KEGG organism pathway
Organism: Marinagarivorans cellulosilyticus (Prokaryotes > Bacteria > other Gammaproteobacteria > Marinagarivorans)
Derived from the reference map by orthology, which does not show that the pathway is active here.
Only part of this genome's gene assignments is listed here. (part 7 of 7)

## Further reactions
- Propanoate <=> Propanoyl phosphate. ATP + Propanoate <=> ADP + Propanoyl phosphate (R01353, EC 2.7.2.1). Catalysed by acetate kinase: MARGE09_P3564.
- myo-Inositol 4-phosphate <=> myo-Inositol. myo-Inositol 4-phosphate + H2O <=> myo-Inositol + Orthophosphate (R01186, EC 3.1.3.25). Catalysed by myo-inositol-1(or 4)-monophosphatase: MARGE09_P0507.
- N-Carbamoylputrescine <=> Putrescine. N-Carbamoylputrescine + H2O <=> Putrescine + CO2 + Ammonia (R01152, EC 3.5.1.53). Catalysed by N-carbamoylputrescine amidase: MARGE09_P3193.
- Agmatine <=> N1-[(S)-3-amino-3-carboxypropyl]agmatine. N1-[(S)-3-amino-3-carboxypropyl]agmatine + NADP+ + H2O <=> Agmatine + L-Aspartate 4-semialdehyde + NADPH + H+ (R13291, EC 1.5.1.55). Catalysed by carboxyaminopropylagmatine dehydrogenase: MARGE09_P2270.
- N1-[(S)-3-amino-3-carboxypropyl]agmatine <=> N1-(3-Aminopropyl)agmatine. N1-[(S)-3-amino-3-carboxypropyl]agmatine <=> N1-(3-Aminopropyl)agmatine + CO2 (R13284, EC 4.1.1.127). Catalysed by carboxyaminopropylagmatine decarboxylase: MARGE09_P2269.
- 3,4-Dihydroxymandelaldehyde <=> 3,4-Dihydroxyphenylethyleneglycol. 3,4-Dihydroxyphenylethyleneglycol + NAD+ <=> 3,4-Dihydroxymandelaldehyde + NADH + H+ (R04880, EC 1.1.1.1). Catalysed by S-(hydroxymethyl)glutathione dehydrogenase / alcohol dehydrogenase: MARGE09_P1206.
- 3'-Phosphoadenylyl sulfate <=> Adenylyl sulfate. 3'-Phosphoadenylyl sulfate + H2O <=> Adenylyl sulfate + Orthophosphate (R00508, EC 3.1.3.7). Catalysed by 3'(2'), 5'-bisphosphate nucleotidase: MARGE09_P3161.
- UDP-L-arabinose <=> UDP-L-arabinofuranose (R09009, EC 5.4.99.9). Catalysed by UDP-galactopyranose mutase: MARGE09_P2720.
- Arabinan <=> L-Arabinose. Arabinan + H2O <=> Arabinan + L-Arabinose (R01762, EC 3.2.1.55). Catalysed by alpha-L-arabinofuranosidase: MARGE09_P1547.
- Raffinose <=> Sucrose. Raffinose + H2O <=> D-Galactose + Sucrose (R01103, EC 3.2.1.22). Catalysed by alpha-galactosidase: MARGE09_P0120.
- Melibiose <=> D-Glucose. Melibiose + H2O <=> D-Galactose + D-Glucose (R01101, EC 3.2.1.22). Catalysed by alpha-galactosidase: MARGE09_P0120.
- D-Gal alpha 1->6D-Gal alpha 1->6D-Glucose <=> D-Galactose. D-Gal alpha 1->6D-Gal alpha 1->6D-Glucose + H2O <=> D-Galactose + Melibiose (R05549, EC 3.2.1.22). Catalysed by alpha-galactosidase: MARGE09_P0120.
- Raffinose <=> Stachyose. Stachyose + H2O <=> Raffinose + D-Galactose (R03634, EC 3.2.1.22). Catalysed by alpha-galactosidase: MARGE09_P0120.
- sn-Glycerol 3-phosphate <=> Glycerone phosphate. sn-Glycerol 3-phosphate + NAD+ <=> Glycerone phosphate + NADH + H+ (R00842, EC 1.1.1.94). Catalysed by glycerol-3-phosphate dehydrogenase (NAD(P)+): MARGE09_P3317.
- sn-Glycerol 3-phosphate <=> Glycerone phosphate. sn-Glycerol 3-phosphate + NADP+ <=> Glycerone phosphate + NADPH + H+ (R00844, EC 1.1.1.94). Catalysed by glycerol-3-phosphate dehydrogenase (NAD(P)+): MARGE09_P3317.
- sn-Glycerol 3-phosphate <=> Glycerol. ATP + Glycerol <=> ADP + sn-Glycerol 3-phosphate (R00847, EC 2.7.1.30). Catalysed by glycerol kinase: MARGE09_P4016.
- sn-Glycerol 3-phosphate <=> Glycerone phosphate. sn-Glycerol 3-phosphate + FAD <=> Glycerone phosphate + FADH2 (R00848, EC 1.1.5.3). Catalysed by glycerol-3-phosphate dehydrogenase: MARGE09_P4018.
- 1,2-Diacyl-sn-glycerol <=> Phosphatidate. ATP + 1,2-Diacyl-sn-glycerol <=> ADP + Phosphatidate (R02240, EC 2.7.1.107). Catalysed by diacylglycerol kinase (ATP): MARGE09_P0551, MARGE09_P1159.
- 1-Aminocyclopropane-1-carboxylate <=> 2-Oxobutanoate. 1-Aminocyclopropane-1-carboxylate + H2O <=> 2-Oxobutanoate + Ammonia (R00997, EC 3.5.99.7). Catalysed by 1-aminocyclopropane-1-carboxylate deaminase: MARGE09_P2641.
- Phytic acid <=> D-myo-Inositol 1,2,4,5,6-pentakisphosphate. Phytic acid + H2O <=> D-myo-Inositol 1,2,4,5,6-pentakisphosphate + Orthophosphate (R03371, EC 3.1.3.8). Catalysed by 3-phytase: MARGE09_P0058.
- Lactosylceramide <=> Globotriaosylceramide. H2O + Globotriaosylceramide <=> D-Galactose + Lactosylceramide (R05961, EC 3.2.1.22). Catalysed by alpha-galactosidase: MARGE09_P0120.
- Pectate <=> 4-(4-Deoxy-alpha-D-gluc-4-enuronosyl)-D-galacturonate. Pectate <=> 4-(4-Deoxy-alpha-D-gluc-4-enuronosyl)-D-galacturonate + Pectate (R02361, EC 4.2.2.2). Catalysed by pectate lyase: MARGE09_P0144, MARGE09_P2068, MARGE09_P3984.
- 5-Dehydro-4-deoxy-D-glucuronate <=> (4S)-4,6-Dihydroxy-2,5-dioxohexanoate (R04383, EC 5.3.1.17). Catalysed by 4-deoxy-L-threo-5-hexosulose-uronate ketol-isomerase: MARGE09_P2825.
- CDP-diacylglycerol <=> Phosphatidylglycerophosphate. CDP-diacylglycerol + sn-Glycerol 3-phosphate <=> CMP + Phosphatidylglycerophosphate (R01801, EC 2.7.8.5). Catalysed by CDP-diacylglycerol---glycerol-3-phosphate 3-phosphatidyltransferase: MARGE09_P3740.
- Phosphatidylglycerophosphate <=> Phosphatidylglycerol. Phosphatidylglycerophosphate + H2O <=> Phosphatidylglycerol + Orthophosphate (R02029, EC 3.1.3.27). Catalysed by phosphatidylglycerophosphatase A: MARGE09_P0212.
- D-Glucose 6-phosphate <=> D-Glucose. ATP + D-Glucose <=> ADP + D-Glucose 6-phosphate (R00299, EC 2.7.1.2). Catalysed by glucokinase: MARGE09_P3179.
- D-Glucose 6-phosphate <=> D-Fructose 6-phosphate (R00771, EC 5.3.1.9). Catalysed by glucose-6-phosphate isomerase: MARGE09_P0620.
- Glutathione <=> Cys-Gly. Glutathione + H2O <=> Cys-Gly + L-Glutamate (R00494, EC 3.4.19.13). Catalysed by gamma-glutamyltranspeptidase / glutathione hydrolase: MARGE09_P3409.
- Cys-Gly <=> Glycine + L-Cysteine. Cys-Gly + H2O <=> L-Cysteine + Glycine (R00899, EC 3.4.11.1, 3.4.11.2). Catalysed by leucyl aminopeptidase: MARGE09_P3732; aminopeptidase N: MARGE09_P2647.
- Glutathione <=> (5-L-Glutamyl)-L-amino acid. Glutathione + L-Amino acid <=> Cys-Gly + (5-L-Glutamyl)-L-amino acid (R01262, EC 2.3.2.2). Catalysed by gamma-glutamyltranspeptidase / glutathione hydrolase: MARGE09_P3409.
- Glutathione <=> R-S-Glutathione. RX + Glutathione <=> Halide + R-S-Glutathione (R03522, EC 2.5.1.18). Catalysed by glutathione S-transferase: MARGE09_P0688, MARGE09_P3526.
- R-S-Glutathione <=> R-S-Cysteinylglycine. R-S-Glutathione + H2O <=> R-S-Cysteinylglycine + L-Glutamate (R03916, EC 2.3.2.2). Catalysed by gamma-glutamyltranspeptidase / glutathione hydrolase: MARGE09_P3409.
- R-S-Cysteinylglycine <=> S-Substituted L-cysteine. R-S-Cysteinylglycine + H2O <=> S-Substituted L-cysteine + Glycine (R04951, EC 3.4.11.1, 3.4.11.2). Catalysed by leucyl aminopeptidase: MARGE09_P3732; aminopeptidase N: MARGE09_P2647.
- Glutathione disulfide <=> Glutathione. 2 Glutathione + NADP+ <=> Glutathione disulfide + NADPH + H+ (R00115, EC 1.8.1.7). Catalysed by glutathione reductase (NADPH): MARGE09_P0034.
- Glutathione disulfide <=> Glutathione. Hydrogen peroxide + 2 Glutathione <=> Glutathione disulfide + 2 H2O (R00274, EC 1.11.1.9). Catalysed by glutathione peroxidase: MARGE09_P0261, MARGE09_P3668.
- Peptide <=> L-Proline. Peptide + H2O <=> L-Proline + Peptide (R00135, EC 3.4.11.5). Catalysed by proline iminopeptidase: MARGE09_P1179.
- 4-Hydroxy-2-oxoglutarate <=> Glyoxylate. 4-Hydroxy-2-oxoglutarate <=> Pyruvate + Glyoxylate (R00470, EC 4.1.3.42). Catalysed by 2-dehydro-3-deoxyphosphogluconate aldolase / (4S)-4-hydroxy-2-oxoglutarate aldolase: MARGE09_P1376.
- Formamide <=> Ammonia. Formamide + H2O <=> Formate + Ammonia (R00524, EC 3.5.1.49). Catalysed by formamidase: MARGE09_P0746.
- ITP <=> IMP. ITP + H2O <=> IMP + Diphosphate (R00720, EC 3.6.1.66). Catalysed by XTP/dITP diphosphohydrolase: MARGE09_P2147; nucleoside triphosphate diphosphatase: MARGE09_P2697.
- ITP <=> IDP. ATP + IDP <=> ADP + ITP (R00722, EC 2.7.4.6). Catalysed by nucleoside-diphosphate kinase: MARGE09_P2284.
- Ethanol <=> Acetaldehyde. Ethanol + NAD+ <=> Acetaldehyde + NADH + H+ (R00754, EC 1.1.1.1). Catalysed by S-(hydroxymethyl)glutathione dehydrogenase / alcohol dehydrogenase: MARGE09_P1206.
- Sucrose 6'-phosphate <=> UDP-glucose. UDP-glucose + D-Fructose 6-phosphate <=> UDP + Sucrose 6'-phosphate (R00766, EC 2.4.1.14). Catalysed by sucrose-phosphate synthase: MARGE09_P3578.
- ADP-ribose <=> D-Ribose 5-phosphate. ADP-ribose + H2O <=> AMP + D-Ribose 5-phosphate (R01054, EC 3.6.1.13, 3.6.1.-). Catalysed by ADP-ribose diphosphatase: MARGE09_P2984.
- 1,4-beta-D-Xylan <=> D-Xylose. D-Xylose + 1,4-beta-D-Xylan <=> 1,4-beta-D-Xylan + H2O (R01433, EC 3.2.1.37). Catalysed by xylan 1,4-beta-xylosidase: MARGE09_P0844, MARGE09_P3826.
- D-Xylose <=> D-Xylonolactone. D-Xylose + NAD+ <=> D-Xylonolactone + NADH + H+ (R01429, EC 1.1.1.175). Catalysed by D-xylose 1-dehydrogenase: MARGE09_P0406.
- D-Xylose <=> D-Xylulose (R01432, EC 5.3.1.5). Catalysed by xylose isomerase: MARGE09_P2222.
- Cob(I)alamin <=> Cobamide coenzyme. ATP + Cob(I)alamin <=> Triphosphate + Cobamide coenzyme (R01492, EC 2.5.1.17). Catalysed by cob(I)alamin adenosyltransferase: MARGE09_P3166.
- Deoxycytidine <=> dCMP. dCMP + H2O <=> Deoxycytidine + Orthophosphate (R01664, EC 3.1.3.5, 3.1.3.89). Catalysed by 5'-nucleotidase: MARGE09_P3169; 5'-deoxynucleotidase: MARGE09_P2044.
- Pyridoxal <=> Pyridoxamine. Pyridoxamine + H2O + Oxygen <=> Pyridoxal + Ammonia + Hydrogen peroxide (R01710, EC 1.4.3.5). Catalysed by pyridoxamine 5'-phosphate oxidase: MARGE09_P3221.
- Pyridoxal <=> Pyridoxine. Pyridoxine + Oxygen <=> Pyridoxal + Hydrogen peroxide (R01711, EC 1.4.3.5). Catalysed by pyridoxamine 5'-phosphate oxidase: MARGE09_P3221.
- (R)-S-Lactoylglutathione <=> (R)-Lactate. (R)-S-Lactoylglutathione + H2O <=> Glutathione + (R)-Lactate (R01736, EC 3.1.2.6). Catalysed by hydroxyacylglutathione hydrolase: MARGE09_P2437, MARGE09_P3737.
- O-Acetyl-L-homoserine <=> L-Homoserine. Acetyl-CoA + L-Homoserine <=> CoA + O-Acetyl-L-homoserine (R01776, EC 2.3.1.31). Catalysed by homoserine O-acetyltransferase/O-succinyltransferase: MARGE09_P2578.
- Nicotinamide-beta-riboside <=> Nicotinamide D-ribonucleotide. Nicotinamide D-ribonucleotide + H2O <=> Nicotinamide-beta-riboside + Orthophosphate (R02323, EC 3.1.3.5). Catalysed by 5'-nucleotidase: MARGE09_P3169.
- Nicotinamide D-ribonucleotide <=> NAD+. NAD+ + H2O <=> AMP + Nicotinamide D-ribonucleotide (R00103, EC 3.6.1.22, 3.6.1.9). Catalysed by NAD+ diphosphatase: MARGE09_P1845; nucleoside triphosphate diphosphatase: MARGE09_P2697.
- Nicotinamide D-ribonucleotide <=> NAD+. ATP + Nicotinamide D-ribonucleotide <=> Diphosphate + NAD+ (R00137, EC 2.7.7.18). Catalysed by nicotinate-nucleotide adenylyltransferase: MARGE09_P2803.
- Nicotinamide D-ribonucleotide <=> Nicotinate D-ribonucleotide. Nicotinamide D-ribonucleotide + H2O <=> Nicotinate D-ribonucleotide + Ammonia (R02322, EC 3.5.1.42). Catalysed by nicotinamide-nucleotide amidase: MARGE09_P0891.
- Deoxyuridine <=> dUMP. dUMP + H2O <=> Deoxyuridine + Orthophosphate (R02102, EC 3.1.3.5, 3.1.3.89). Catalysed by 5'-nucleotidase: MARGE09_P3169; 5'-deoxynucleotidase: MARGE09_P2044.
- (R)-S-Lactoylglutathione <=> Methylglyoxal. (R)-S-Lactoylglutathione <=> Glutathione + Methylglyoxal (R02530, EC 4.4.1.5). Catalysed by lactoylglutathione lyase: MARGE09_P3674.
- beta-D-Fructose 6-phosphate <=> alpha-D-Glucose 6-phosphate. alpha-D-Glucose 6-phosphate <=> beta-D-Fructose 6-phosphate (R02740, EC 5.3.1.9). Catalysed by glucose-6-phosphate isomerase: MARGE09_P0620.
- 3-Oxoacyl-[acyl-carrier protein] <=> (3R)-3-Hydroxyacyl-[acyl-carrier protein]. (3R)-3-Hydroxyacyl-[acyl-carrier protein] + NADP+ <=> 3-Oxoacyl-[acyl-carrier protein] + NADPH + H+ (R02767, EC 1.1.1.100). Catalysed by 3-oxoacyl-[acyl-carrier protein] reductase: MARGE09_P0952, MARGE09_P1032, MARGE09_P2101, MARGE09_P2527.
- (3R)-3-Hydroxyacyl-[acyl-carrier protein] <=> trans-2,3-Dehydroacyl-[acyl-carrier protein]. (3R)-3-Hydroxyacyl-[acyl-carrier protein] <=> trans-2,3-Dehydroacyl-[acyl-carrier protein] + H2O (R10208, EC 4.2.1.59). Catalysed by 3-hydroxyacyl-[acyl-carrier protein] dehydratase / trans-2-decenoyl-[acyl-carrier protein] isomerase: MARGE09_P0943; 3-hydroxyacyl-[acyl-carrier-protein] dehydratase: MARGE09_P1704.
- UDP-N-acetylmuramoyl-L-alanine <=> UDP-N-acetylmuramoyl-L-alanyl-D-glutamate. ATP + UDP-N-acetylmuramoyl-L-alanine + D-Glutamate <=> ADP + Orthophosphate + UDP-N-acetylmuramoyl-L-alanyl-D-glutamate (R02783, EC 6.3.2.9). Catalysed by UDP-N-acetylmuramoylalanine--D-glutamate ligase: MARGE09_P2009.
- UDP-N-acetylmuramoyl-L-alanyl-gamma-D-glutamyl-L-lysine <=> UDPMurNAc(oyl-L-Ala-D-gamma-Glu-L-Lys-D-Ala-D-Ala). ATP + UDP-N-acetylmuramoyl-L-alanyl-gamma-D-glutamyl-L-lysine + D-Alanyl-D-alanine <=> ADP + Orthophosphate + UDPMurNAc(oyl-L-Ala-D-gamma-Glu-L-Lys-D-Ala-D-Ala) (R04573, EC 6.3.2.10). Catalysed by UDP-N-acetylmuramoyl-tripeptide--D-alanyl-D-alanine ligase: MARGE09_P2007.
- UDPMurNAc(oyl-L-Ala-D-gamma-Glu-L-Lys-D-Ala-D-Ala) <=> MurAc(oyl-L-Ala-D-gamma-Glu-L-Lys-D-Ala-D-Ala)-diphospho-undecaprenol. UDPMurNAc(oyl-L-Ala-D-gamma-Glu-L-Lys-D-Ala-D-Ala) + di-trans,poly-cis-Undecaprenyl phosphate <=> UMP + MurAc(oyl-L-Ala-D-gamma-Glu-L-Lys-D-Ala-D-Ala)-diphospho-undecaprenol (R05629, EC 2.7.8.13). Catalysed by phospho-N-acetylmuramoyl-pentapeptide-transferase: MARGE09_P2008.
- MurAc(oyl-L-Ala-D-gamma-Glu-L-Lys-D-Ala-D-Ala)-diphospho-undecaprenol <=> Undecaprenyl-diphospho-N-acetylmuramoyl-(N-acetylglucosamine)-L-alanyl-gamma-D-glutamyl-L-lysyl-D-alanyl-D-alanine. MurAc(oyl-L-Ala-D-gamma-Glu-L-Lys-D-Ala-D-Ala)-diphospho-undecaprenol + UDP-N-acetyl-alpha-D-glucosamine <=> Undecaprenyl-diphospho-N-acetylmuramoyl-(N-acetylglucosamine)-L-alanyl-gamma-D-glutamyl-L-lysyl-D-alanyl-D-alanine + UDP (R05662, EC 2.4.1.227). Catalysed by UDP-N-acetylglucosamine--N-acetylmuramyl-(pentapeptide) pyrophosphoryl-undecaprenol N-acetylglucosamine transferase: MARGE09_P2011.
- XTP <=> Xanthosine 5'-phosphate. XTP + H2O <=> Xanthosine 5'-phosphate + Diphosphate (R02720, EC 3.6.1.66). Catalysed by XTP/dITP diphosphohydrolase: MARGE09_P2147.
- Pantetheine <=> Pantetheine 4'-phosphate. ATP + Pantetheine <=> ADP + Pantetheine 4'-phosphate (R02971, EC 2.7.1.33). Catalysed by type III pantothenate kinase: MARGE09_P0317.
- UDP-N-acetylmuramoyl-L-alanine <=> UDP-N-acetylmuramate. ATP + UDP-N-acetylmuramate + L-Alanine <=> ADP + Orthophosphate + UDP-N-acetylmuramoyl-L-alanine (R03193, EC 6.3.2.8). Catalysed by UDP-N-acetylmuramate--alanine ligase: MARGE09_P2012.
- 2',3'-Cyclic AMP <=> 3'-AMP. 2',3'-Cyclic AMP + H2O <=> 3'-AMP (R03537, EC 3.1.4.16). Catalysed by 2',3'-cyclic-nucleotide 2'-phosphodiesterase / 3'-nucleotidase: MARGE09_P1468.
- 3'-AMP <=> Adenosine. 3'-AMP + H2O <=> Adenosine + Orthophosphate (R01562, EC 3.1.3.6). Catalysed by 2',3'-cyclic-nucleotide 2'-phosphodiesterase / 3'-nucleotidase: MARGE09_P1468.
- 2',3'-Cyclic UMP <=> 3'-UMP. 2',3'-Cyclic UMP + H2O <=> 3'-UMP (R03538, EC 3.1.4.16). Catalysed by 2',3'-cyclic-nucleotide 2'-phosphodiesterase / 3'-nucleotidase: MARGE09_P1468.
- 3'-UMP <=> Uridine. 3'-UMP + H2O <=> Uridine + Orthophosphate (R01877, EC 3.1.3.6). Catalysed by 2',3'-cyclic-nucleotide 2'-phosphodiesterase / 3'-nucleotidase: MARGE09_P1468.
- Cyanate <=> Carbamate. Cyanate + H+ + HCO3- <=> CO2 + Carbamate (R03546, EC 4.2.1.104). Catalysed by cyanate lyase: MARGE09_P1752.
- Carbamate <=> Carbamoyl phosphate. ATP + Carbamate <=> ADP + Carbamoyl phosphate (R01395, EC 6.3.5.5). Catalysed by carbamoyl-phosphate synthase large subunit: MARGE09_P3694; carbamoyl-phosphate synthase small subunit: MARGE09_P3693.
- L-Selenocysteine <=> L-Alanine + Hydrogen selenide. L-Selenocysteine + Reduced acceptor <=> Hydrogen selenide + L-Alanine + Acceptor (R03599, EC 4.4.1.16). Catalysed by cysteine desulfurase / selenocysteine lyase: MARGE09_P0787.
- Glutaminyl-tRNA <=> L-Glutamine. ATP + L-Glutamine + tRNA(Gln) <=> AMP + Diphosphate + Glutaminyl-tRNA (R03652, EC 6.1.1.18). Catalysed by glutaminyl-tRNA synthetase: MARGE09_P2712.
- Phylloquinone <=> Phylloquinol. Phylloquinone + NADH + H+ <=> Phylloquinol + NAD+ (R03816, EC 1.6.5.2). Catalysed by NAD(P)H dehydrogenase (quinone): MARGE09_P3641.
- Glutaminyl-tRNA <=> L-Glutamyl-tRNA(Gln). Glutaminyl-tRNA + L-Glutamate + Orthophosphate + ADP <=> L-Glutamyl-tRNA(Gln) + L-Glutamine + ATP + H2O (R03905, EC 6.3.5.7). Catalysed by aspartyl-tRNA(Asn)/glutamyl-tRNA(Gln) amidotransferase subunit A: MARGE09_P1850; aspartyl-tRNA(Asn)/glutamyl-tRNA(Gln) amidotransferase subunit B: MARGE09_P1849; aspartyl-tRNA(Asn)/glutamyl-tRNA(Gln) amidotransferase subunit C: MARGE09_P1851.
- 2',3'-Cyclic CMP <=> 3'-CMP. 2',3'-Cyclic CMP + H2O <=> 3'-CMP (R03929, EC 3.1.4.16). Catalysed by 2',3'-cyclic-nucleotide 2'-phosphodiesterase / 3'-nucleotidase: MARGE09_P1468.
- 3'-CMP <=> Cytidine. 3'-CMP + H2O <=> Cytidine + Orthophosphate (R02370, EC 3.1.3.6). Catalysed by 2',3'-cyclic-nucleotide 2'-phosphodiesterase / 3'-nucleotidase: MARGE09_P1468.
- 3-Hydroxyisovaleryl-CoA <=> 3-Methylcrotonyl-CoA. 3-Hydroxyisovaleryl-CoA <=> 3-Methylcrotonyl-CoA + H2O (R04137, EC 4.2.1.17). Catalysed by 3-hydroxyacyl-CoA dehydrogenase / enoyl-CoA hydratase / 3-hydroxybutyryl-CoA epimerase / enoyl-CoA isomerase: MARGE09_P2275.
- alpha-D-Galactosyl-(1->4)-beta-D-galactosyl-(1->4)-beta-D-glucosyl-(1<->1)-ceramide <=> Lactosylceramide. alpha-D-Galactosyl-(1->4)-beta-D-galactosyl-(1->4)-beta-D-glucosyl-(1<->1)-ceramide + H2O <=> D-Galactose + Lactosylceramide (R03618, EC 3.2.1.22). Catalysed by alpha-galactosidase: MARGE09_P0120.
- (2S,3S)-3-Hydroxy-2-methylbutanoyl-CoA <=> 2-Methylacetoacetyl-CoA. (2S,3S)-3-Hydroxy-2-methylbutanoyl-CoA + NAD+ <=> 2-Methylacetoacetyl-CoA + NADH + H+ (R04203, EC 1.1.1.35). Catalysed by 3-hydroxyacyl-CoA dehydrogenase / enoyl-CoA hydratase / 3-hydroxybutyryl-CoA epimerase / enoyl-CoA isomerase: MARGE09_P2275.
- (2S,3S)-3-Hydroxy-2-methylbutanoyl-CoA <=> 2-Methylbut-2-enoyl-CoA. (2S,3S)-3-Hydroxy-2-methylbutanoyl-CoA <=> 2-Methylbut-2-enoyl-CoA + H2O (R04204, EC 4.2.1.17). Catalysed by 3-hydroxyacyl-CoA dehydrogenase / enoyl-CoA hydratase / 3-hydroxybutyryl-CoA epimerase / enoyl-CoA isomerase: MARGE09_P2275.
- 2-Methylbut-2-enoyl-CoA <=> (S)-2-Methylbutanoyl-CoA. (S)-2-Methylbutanoyl-CoA + Acceptor <=> 2-Methylbut-2-enoyl-CoA + Reduced acceptor (R03172, EC 1.3.8.7). Catalysed by acyl-CoA dehydrogenase: MARGE09_P3800.
- Selenohomocysteine <=> L-Selenomethionine. Selenohomocysteine + 5-Methyltetrahydropteroyltri-L-glutamate <=> L-Selenomethionine + Tetrahydropteroyltri-L-glutamate (R09365, EC 2.1.1.13, 2.1.1.14). Catalysed by 5-methyltetrahydrofolate--homocysteine methyltransferase: MARGE09_P3744; 5-methyltetrahydropteroyltriglutamate--homocysteine methyltransferase: MARGE09_P3533.
- L-Selenomethionine <=> Selenomethionyl-tRNA(Met). ATP + L-Selenomethionine + tRNA(Met) <=> AMP + Diphosphate + Selenomethionyl-tRNA(Met) (R04773, EC 6.1.1.10). Catalysed by methionyl-tRNA synthetase: MARGE09_P2197.
- 2',3'-Cyclic GMP <=> Guanosine 3'-phosphate. 2',3'-Cyclic GMP + H2O <=> Guanosine 3'-phosphate (R05135, EC 3.1.4.16). Catalysed by 2',3'-cyclic-nucleotide 2'-phosphodiesterase / 3'-nucleotidase: MARGE09_P1468.
- Guanosine 3'-phosphate <=> Guanosine. Guanosine 3'-phosphate + H2O <=> Guanosine + Orthophosphate (R02148, EC 3.1.3.6). Catalysed by 2',3'-cyclic-nucleotide 2'-phosphodiesterase / 3'-nucleotidase: MARGE09_P1468.
- trans-3-Chloroallyl aldehyde <=> trans-3-Chloro-2-propene-1-ol. trans-3-Chloro-2-propene-1-ol + NAD+ <=> trans-3-Chloroallyl aldehyde + NADH + H+ (R05233, EC 1.1.1.1). Catalysed by S-(hydroxymethyl)glutathione dehydrogenase / alcohol dehydrogenase: MARGE09_P1206.
- trans-3-Chloro-2-propene-1-ol <=> trans-1,3-Dichloropropene. trans-1,3-Dichloropropene + H2O <=> trans-3-Chloro-2-propene-1-ol + Hydrochloric acid (R05367, EC 3.8.1.5). Catalysed by haloalkane dehalogenase: MARGE09_P0048.
- cis-3-Chloroallyl aldehyde <=> cis-3-Chloro-2-propene-1-ol. cis-3-Chloro-2-propene-1-ol + NAD+ <=> cis-3-Chloroallyl aldehyde + NADH + H+ (R05234, EC 1.1.1.1). Catalysed by S-(hydroxymethyl)glutathione dehydrogenase / alcohol dehydrogenase: MARGE09_P1206.
- cis-3-Chloro-2-propene-1-ol <=> cis-1,3-Dichloropropene. cis-1,3-Dichloropropene + H2O <=> cis-3-Chloro-2-propene-1-ol + Hydrochloric acid (R05368, EC 3.8.1.5). Catalysed by haloalkane dehalogenase: MARGE09_P0048.
- 2-Chloroethanol <=> 1,2-Dichloroethane. 1,2-Dichloroethane + H2O <=> 2-Chloroethanol + Hydrochloric acid (R05284, EC 3.8.1.5). Catalysed by haloalkane dehalogenase: MARGE09_P0048.
- cis-2-Chloro-4-carboxymethylenebut-2-en-1,4-olide <=> 2-Chloromaleylacetate. cis-2-Chloro-4-carboxymethylenebut-2-en-1,4-olide + H2O <=> 2-Chloromaleylacetate (R05511, EC 3.1.1.45). Catalysed by carboxymethylenebutenolidase: MARGE09_P0918.
- 4-Fluoromuconolactone <=> 2-Maleylacetate. 4-Fluoromuconolactone + H2O <=> 2-Maleylacetate + Hydrofluoric acid (R08121, EC 3.1.1.45). Catalysed by carboxymethylenebutenolidase: MARGE09_P0918.
- Linamarin <=> Acetone cyanohydrin. Linamarin + H2O <=> Acetone cyanohydrin + beta-D-Glucose (R10040, EC 3.2.1.21). Catalysed by beta-glucosidase: MARGE09_P0194, MARGE09_P1145, MARGE09_P1580, MARGE09_P1766, MARGE09_P1767, MARGE09_P2041, MARGE09_P2963, MARGE09_P3569, MARGE09_P3647.
- (S)-2-Aminobutanoate <=> 2-Oxobutanoate. (S)-2-Aminobutanoate + 2-Oxoglutarate <=> 2-Oxobutanoate + L-Glutamate (R10991, EC 2.6.1.42). Catalysed by branched-chain amino acid aminotransferase: MARGE09_P4123.
- (S)-2-Aminobutanoate <=> gamma-L-Glutamyl-L-2-aminobutyrate. ATP + L-Glutamate + (S)-2-Aminobutanoate <=> ADP + Orthophosphate + gamma-L-Glutamyl-L-2-aminobutyrate (R10993, EC 6.3.2.2). Catalysed by glutamate---cysteine ligase: MARGE09_P3314.
- gamma-L-Glutamyl-L-2-aminobutyrate <=> Ophthalmate. ATP + gamma-L-Glutamyl-L-2-aminobutyrate + Glycine <=> ADP + Orthophosphate + Ophthalmate (R10994, EC 6.3.2.3). Catalysed by glutathione synthase: MARGE09_P2212.
- H. pylori KDO2-lipid IVA <=> Stearoyl-KDO2-lipid IVA. Octadecanoyl-[acyl-carrier protein] + H. pylori KDO2-lipid IVA <=> Stearoyl-KDO2-lipid IVA + Acyl-carrier protein (R12193, EC 2.3.1.-). Catalysed by Kdo2-lipid IVA lauroyltransferase/acyltransferase: MARGE09_P0025, MARGE09_P1120.
- Acyl-[acyl-carrier protein] <=> Acyl phosphate. Acyl-[acyl-carrier protein] + Orthophosphate <=> Acyl phosphate + Acyl-carrier protein (R12240, EC 2.3.1.274). Catalysed by phosphate acyltransferase: MARGE09_P0950.
- Daidzin <=> Daidzein. Daidzin + H2O <=> Daidzein + beta-D-Glucose (R13051, EC 3.2.1.21). Catalysed by beta-glucosidase: MARGE09_P0194, MARGE09_P1145, MARGE09_P1580, MARGE09_P1766, MARGE09_P1767, MARGE09_P2041, MARGE09_P2963, MARGE09_P3569, MARGE09_P3647.
- Acyl-[acyl-carrier protein] + Malonyl-[acyl-carrier protein] <=> 3-Oxoacyl-[acyl-carrier protein] + CO2 + Acyl-carrier protein (R02768, EC 2.3.1.179, 2.3.1.41). Catalysed by 3-oxoacyl-[acyl-carrier-protein] synthase I: MARGE09_P0942, MARGE09_P1015; 3-oxoacyl-[acyl-carrier-protein] synthase II: MARGE09_P0954, MARGE09_P1033.
- 1,3,4,6-Tetrachloro-1,4-cyclohexadiene + H2O <=> 2,4,5-Trichloro-2,5-cyclohexadiene-1-ol + Hydrochloric acid (R05369, EC 3.8.1.5). Catalysed by haloalkane dehalogenase: MARGE09_P0048.
- 2,4,5-Trichloro-2,5-cyclohexadiene-1-ol + H2O <=> 2,5-Dichloro-2,5-cyclohexadiene-1,4-diol + Hydrochloric acid (R05370, EC 3.8.1.5). Catalysed by haloalkane dehalogenase: MARGE09_P0048.

## Other genes on the map
- MARGE09_P2243: cytochrome c oxidase cbb3-type subunit I [K00404; EC 7.1.1.9]
- MARGE09_P2244: cytochrome c oxidase cbb3-type subunit II [K00405]
- MARGE09_P1795: ubiquinol-cytochrome c reductase iron-sulfur subunit [K00411; EC 7.1.1.8]
- MARGE09_P4115: F-type H+-transporting ATPase subunit a [K02108]
- MARGE09_P4114: F-type H+-transporting ATPase subunit c [K02110]
- MARGE09_P4111: F-type H+/Na+-transporting ATPase subunit alpha [K02111; EC 7.1.2.2, 7.2.2.1]
- MARGE09_P4109: F-type H+/Na+-transporting ATPase subunit beta [K02112; EC 7.1.2.2, 7.2.2.1]
- MARGE09_P4108: F-type H+-transporting ATPase subunit epsilon [K02114]
- MARGE09_P2005: cell division protein FtsI [K03587; EC 3.4.16.4]
- MARGE09_P0265: penicillin-binding protein 1A [K05366; EC 2.4.99.28, 3.4.16.4]
- MARGE09_P3880: penicillin-binding protein 1C [K05367; EC 2.4.99.28]
- MARGE09_P2806: penicillin-binding protein 2 [K05515; EC 3.4.16.4]
- MARGE09_P3037: serine-type D-Ala-D-Ala carboxypeptidase (penicillin-binding protein 5/6) [K07258; EC 3.4.16.4]

This pathway is Metabolic pathways - Marinagarivorans cellulosilyticus.
KEGG pathway marq01100

## Modules complete in this genome
- Valine/isoleucine biosynthesis, pyruvate => valine / 2-oxobutanoate => isoleucine (M00019)
- Serine biosynthesis, glycerate-3P => serine (M00020)
- Cysteine biosynthesis, serine => cysteine (M00021)
- Shikimate pathway, phosphoenolpyruvate + erythrose-4P => chorismate (M00022)
- Tryptophan biosynthesis, chorismate => tryptophan (M00023)
- Histidine biosynthesis, PRPP => histidine (M00026)
- Ornithine biosynthesis, glutamate => ornithine (M00028)
- De novo purine biosynthesis, PRPP + glutamine => IMP (M00048)
- Adenine ribonucleotide biosynthesis, IMP => ADP,ATP (M00049)
- Guanine ribonucleotide biosynthesis, IMP => GDP,GTP (M00050)
- Pyrimidine ribonucleotide biosynthesis, UMP => UDP/UTP,CDP/CTP (M00052)
- Ectoine biosynthesis, aspartate => ectoine (M00033)
- Deoxyribonucleotide biosynthesis, ADP/GDP/CDP/UDP => dATP/dGTP/dCTP/dUTP (M00053)
- beta-Oxidation, acyl-CoA synthesis (M00086)
- Glucuronate degradation, glucuronate => pyruvate + glyceraldehyde-3P (M00061)
- CMP-KDO biosynthesis, ribulose-5P => CMP-KDO (M00063)
- Succinate dehydrogenase, prokaryotes (M00149)
- Citrate cycle, first carbon oxidation, oxaloacetate => 2-oxoglutarate (M00010)
- Citrate cycle, second carbon oxidation, 2-oxoglutarate => oxaloacetate (M00011)
- Glycolysis, core module involving three-carbon compounds (M00002)
- PRPP biosynthesis, ribose-5P => PRPP (M00005)
- NAD biosynthesis, aspartate => quinolinate => NAD (M00115)
- Ubiquinone biosynthesis, prokaryotes, chorismate (+ polyprenyl-PP) => ubiquinol (M00117)
- Glutathione biosynthesis, glutamate => glutathione (M00118)
- Pantothenate biosynthesis, valine/L-aspartate => pantothenate (M00119)
- Pentose phosphate pathway, non-oxidative phase, fructose-6P => ribose-5P (M00007)
- Citrate cycle (TCA cycle, Krebs cycle) (M00009)
- Proline biosynthesis, glutamate => proline (M00015)
- Lysine biosynthesis, succinyl-DAP pathway, aspartate => lysine (M00016)
- Threonine biosynthesis, aspartate => homoserine => threonine (M00018)
- Coenzyme A biosynthesis, pantothenate => CoA (M00120)
- Heme biosynthesis, plants and bacteria, glutamate => heme (M00121)
- Cobalamin biosynthesis, cobyrinate a,c-diamide => cobalamin (M00122)
- Biotin biosynthesis, pimeloyl-ACP/CoA => biotin (M00123)
- UDP-Glc biosynthesis, Glc => UDP-Glc (M00549)
- Glycine cleavage system (M00621)
- Assimilatory nitrate reduction, nitrate => ammonia (M00531)
- Isoleucine biosynthesis, threonine => 2-oxobutanoate => isoleucine (M00570)
- F-type ATPase, prokaryotes and chloroplasts (M00157)
- Leucine biosynthesis, 2-oxoisovalerate => 2-oxoisocaproate (M00432)
- Fatty acid biosynthesis, initiation (M00082)
- Fatty acid biosynthesis, elongation (M00083)
- CAM (Crassulacean acid metabolism), dark (M00168)
- Pyruvate oxidation, pyruvate => acetyl-CoA (M00307)
- beta-Oxidation (M00087)
- Phosphatidylethanolamine (PE) biosynthesis, PA => PS => PE (M00093)
- Arginine biosynthesis, ornithine => arginine (M00844)
- Siroheme biosynthesis, glutamyl-tRNA => siroheme (M00846)
- dTDP-L-Rha biosynthesis, Glc-1P => dTDP-L-Rha (M00793)
- Glycogen biosynthesis, glucose-1P => glycogen/starch (M00854)
- Lipoic acid biosynthesis, plants and bacteria, octanoyl-ACP => dihydrolipoyl-E2/H (M00881)
- Molybdenum cofactor biosynthesis, GTP => molybdenum cofactor (M00880)
- UDP-GlcNAc biosynthesis, prokaryotes, Fru-6P => UDP-GlcNAc (M00909)
- UDP-MurNAc biosynthesis, Fru-6P => UDP-MurNAc (M00995)
- GDP-L-Fuc biosynthesis, GDP-Man => GDP-L-Fuc (M01016)
- UDP-MurNAc biosynthesis, anhMurNAc => UDP-MurNAc (M00996)
- UDP-Galf biosynthesis, UDP-Glc => UDP-Galf (M01004)
- GDP-Man biosynthesis, Fru-6P => GDP-Man (M01000)

## Related pathways
- Glycolysis / Gluconeogenesis; Citrate cycle (TCA cycle); Pentose phosphate pathway; Pentose and glucuronate interconversions; Fructose and mannose metabolism; Galactose metabolism; Ascorbate and aldarate metabolism; Fatty acid biosynthesis; Fatty acid degradation; Ubiquinone and other terpenoid-quinone biosynthesis; Oxidative phosphorylation; Arginine biosynthesis; Purine metabolism; Pyrimidine metabolism; Alanine, aspartate and glutamate metabolism; Glycine, serine and threonine metabolism; Monobactam biosynthesis; Cysteine and methionine metabolism; Valine, leucine and isoleucine degradation; Valine, leucine and isoleucine biosynthesis; Lysine biosynthesis; Lysine degradation; Arginine and proline metabolism; Carbapenem biosynthesis; Histidine metabolism; Tyrosine metabolism; Phenylalanine metabolism; Chlorocyclohexane and chlorobenzene degradation; Benzoate degradation; Fluorobenzoate degradation; Tryptophan metabolism; Phenylalanine, tyrosine and tryptophan biosynthesis; Novobiocin biosynthesis; beta-Alanine metabolism; Taurine and hypotaurine metabolism; Selenocompound metabolism; Cyanoamino acid metabolism; D-Amino acid metabolism; Glutathione metabolism; Starch and sucrose metabolism; Other glycan degradation; Other types of O-glycan biosynthesis; Mannose type O-glycan biosynthesis; Amino sugar and nucleotide sugar metabolism; Streptomycin biosynthesis; Polyketide sugar unit biosynthesis; Acarbose and validamycin biosynthesis; Lipopolysaccharide biosynthesis; O-Antigen nucleotide sugar biosynthesis; O-Antigen repeat unit biosynthesis; Exopolysaccharide biosynthesis; Peptidoglycan biosynthesis; Teichoic acid biosynthesis; Glycerolipid metabolism; Inositol phosphate metabolism; Glycerophospholipid metabolism; alpha-Linolenic acid metabolism; Sphingolipid metabolism; Pyruvate metabolism; Toluene degradation; Chloroalkane and chloroalkene degradation; Naphthalene degradation; Glyoxylate and dicarboxylate metabolism; Propanoate metabolism; Butanoate metabolism; C5-Branched dibasic acid metabolism; One carbon pool by folate; Methane metabolism; Carbon fixation by Calvin cycle; Other carbon fixation pathways; Thiamine metabolism; Riboflavin metabolism; Vitamin B6 metabolism; Nicotinate and nicotinamide metabolism; Pantothenate and CoA biosynthesis; Biotin metabolism; Lipoic acid metabolism; Folate biosynthesis; Atrazine degradation; Porphyrin metabolism; Terpenoid backbone biosynthesis; Pinene, camphor and geraniol degradation; Nitrogen metabolism; Sulfur metabolism; Caprolactam degradation; Degradation of flavonoids; Biosynthesis of various plant secondary metabolites; Biosynthesis of unsaturated fatty acids; Biosynthesis of siderophore group nonribosomal peptides
